One subsystem of Path2Models BMID000000142753, a genome-scale metabolic model of Bdellovibrio exovorus JSS: 62 reactions and 40 genes.
The model assigns no subsystems; reactions are grouped by the KEGG pathway of their KEGG reaction, so a group may be only a fragment of its pathway. Arrows are two-way because the pipeline did not curate directions.

reaction | equation | compartment | EC | gene rule | PMID
ATP:UMP phosphotransferase | UDP + ADP <=> ATP + UMP(2-) | intracellular | 2.7.4.14, 2.7.4.22, 2.7.4.25, 2.7.4.4 | A11Q_134 or A11Q_836 | -
UMP:diphosphate phospho-alpha-D-ribosyltransferase | uracil + 5-phosphoribosyl diphosphate <=> diphosphate(3-) + UMP(2-) | intracellular | 2.4.2.9 | A11Q_1749 | -
Orotidine-5'-phosphate:diphosphate phospho-alpha-D-ribosyl-transferase | orotate + 5-phosphoribosyl diphosphate <=> diphosphate(3-) + orotidine 5'-phosphate(3-) | intracellular | 2.4.2.10 | A11Q_801 | -
orotidine-5'-phosphate carboxy-lyase (UMP-forming) | H(+) + orotidine 5'-phosphate(3-) <=> CO(2) + UMP(2-) | intracellular | 4.1.1.23 | A11Q_1928 | -
ATP:uridine 5'-phosphotransferase | H(+) + ADP + UMP(2-) <=> uridine + ATP | intracellular | 2.7.1.48 | A11Q_1748 | -
UTP:uridine 5'-phosphotransferase | 2 H(+) + UDP + UMP(2-) <=> UTP (3-) + uridine | intracellular | 2.7.1.48 | A11Q_1748 | -
GTP:uridine 5'-phosphotransferase | H(+) + uridine + GTP <=> H(+) + GDP(2-) + UMP(2-) | intracellular | 2.7.1.48 | A11Q_1748 | -
GTP:cytidine 5'-phosphotransferase | H(+) + cytidine + GTP <=> H(+) + GDP(2-) + CMP | intracellular | 2.7.1.-, 2.7.1.48 | A11Q_1748 | -
ITP:uridine 5'-phosphotransferase | 2 H(+) + UMP(2-) + IDP <=> uridine + ITP(3-) | intracellular | 2.7.1.48 | A11Q_1748 | -
ITP:cytidine 5'-phosphotransferase | 2 H(+) + CMP + IDP <=> cytidine + ITP(3-) | intracellular | 2.7.1.48 | A11Q_1748 | -
ATP:cytidine 5'-phosphotransferase | H(+) + CMP + ADP <=> ATP + cytidine | intracellular | 2.7.1.-, 2.7.1.48, 2.7.1.76 | A11Q_1748 | -
UTP:cytidine 5'-phosphotransferase | 2 H(+) + UDP + CMP <=> UTP (3-) + cytidine | intracellular | 2.7.1.48 | A11Q_1748 | -
dATP:cytidine 5'-phosphotransferase | H(+) + CMP + dADP <=> dATP + cytidine | intracellular | 2.7.1.48 | A11Q_1748 | -
dGTP:cytidine 5'-phosphotransferase | 2 H(+) + CMP + dGDP <=> cytidine + dGTP(3-) | intracellular | 2.7.1.48 | A11Q_1748 | -
dTTP:cytidine 5'-phosphotransferase | 2 H(+) + dTDP + CMP <=> cytidine + dTTP(3-) | intracellular | 2.7.1.48 | A11Q_1748 | -
dCTP:cytidine 5'-phosphotransferase | 2 H(+) + CMP + dCDP <=> cytidine + dCTP(3-) | intracellular | 2.7.1.48 | A11Q_1748 | -
dUTP:cytidine 5'-phosphotransferase | 2 H(+) + CMP + dUDP <=> cytidine + dUTP(3-) | intracellular | 2.7.1.48 | A11Q_1748 | -
Cytidine aminohydrolase | H(+) + H2O + cytidine <=> NH4(+) + uridine | intracellular | 3.5.4.5 | A11Q_984 | -
CTP aminohydrolase | H(+) + H2O + CTP(3-) <=> UTP (3-) + NH4(+) | intracellular | 3.5.4.13 | A11Q_997 | -
UTP:ammonia ligase (ADP-forming) | 2 H(+) + CTP(3-) + ADP + phosphate <=> UTP (3-) + NH4(+) + ATP | intracellular | 6.3.4.2 | A11Q_722 | -
dCTP aminohydrolase | H(+) + H2O + dCTP(3-) <=> NH4(+) + dUTP(3-) | intracellular | 3.5.4.13, 3.5.4.14 | A11Q_997 | -
dUTP:uridine 5'-phosphotransferase | 2 H(+) + dUDP + UMP(2-) <=> uridine + dUTP(3-) | intracellular | 2.7.1.48 | A11Q_1748 | -
dUTP nucleotidohydrolase | H2O + dUTP(3-) <=> H(+) + diphosphate(3-) + dUMP | intracellular | 3.6.1.19, 3.6.1.23 | A11Q_1546 or A11Q_1800 | -
ATP:dUMP phosphotransferase | dUDP + ADP <=> dUMP + ATP | intracellular | 2.7.4.14, 2.7.4.22, 2.7.4.25, 2.7.4.4, 2.7.4.9, 2.7.4.- | A11Q_826 | -
ATP:deoxyuridine 5'-phosphotransferase | H(+) + dUMP + ADP <=> ATP + 2'-deoxyuridine | intracellular | 2.7.1.21, 2.7.1.76 | A11Q_2159 | -
Deoxycytidine aminohydrolase | H(+) + H2O + 2'-deoxycytidine <=> NH4(+) + 2'-deoxyuridine | intracellular | 3.5.4.14, 3.5.4.5 | A11Q_984 | -
deoxyuridine:orthophosphate 2-deoxy-D-ribosyltransferase | 2'-deoxyuridine + phosphate <=> uracil + 2-deoxy-alpha-D-ribose 1-phosphate(2-) | intracellular | 2.4.2.1, 2.4.2.2, 2.4.2.23, 2.4.2.4 | A11Q_2558 | -
5,10-Methylenetetrahydrofolate:dUMP C-methyltransferase | (6R)-5,10-methylenetetrahydrofolate + dUMP <=> dTMP + dihydrofolate(2-) | intracellular | 2.1.1.45 | A11Q_2035 | -
ATP:dTMP phosphotransferase | dTDP + ADP <=> dTMP + ATP | intracellular | 2.7.4.12, 2.7.4.9 | A11Q_826 | -
ATP:thymidine 5'-phosphotransferase | H(+) + dTMP + ADP <=> ATP + thymidine | intracellular | 2.7.1.21 | A11Q_2159 | -
UTP:RNA uridylyltransferase | diphosphate(3-) + A 3'-phosphopolynucleotide <=> UTP (3-) + A 3'-phosphopolynucleotide | intracellular | 2.7.7.48, 2.7.7.52, 2.7.7.6 | A11Q_1537 or A11Q_1887 or A11Q_1916 or A11Q_1917 | -
polyribonucleotide:phosphate uridylyltransferase | UDP + A 3'-phosphopolynucleotide <=> A 3'-phosphopolynucleotide + phosphate | intracellular | 2.7.7.8 | A11Q_1548 | -
CTP:RNA cytidylyltransferase (DNA-directed) | A 3'-phosphopolynucleotide + CTP(3-) <=> diphosphate(3-) + A 3'-phosphopolynucleotide | intracellular | 2.7.7.48, 2.7.7.6 | A11Q_1537 or A11Q_1887 or A11Q_1916 or A11Q_1917 | -
polyribonucleotide:phosphate cytidylyltransferase | CDP + A 3'-phosphopolynucleotide <=> A 3'-phosphopolynucleotide + phosphate | intracellular | 2.7.7.8 | A11Q_1548 | -
Deoxycytidine triphosphate:DNA deoxynucleotidyltransferase (DNA-directed) | diphosphate(3-) + DNA <=> dCTP(3-) + DNA | intracellular | 2.7.7.7 | A11Q_1290 or A11Q_1707 or A11Q_2 or A11Q_202 or A11Q_2043 or A11Q_2520 or A11Q_716 or A11Q_827 | -
dCTP:uridine 5'-phosphotransferase | 2 H(+) + dCDP + UMP(2-) <=> uridine + dCTP(3-) | intracellular | 2.7.1.48 | A11Q_1748 | -
ATP:dCDP phosphotransferase | H(+) + ATP + dCDP <=> dCTP(3-) + ADP | intracellular | 2.7.4.6 | A11Q_2513 | -
dATP:uridine 5'-phosphotransferase | H(+) + dADP + UMP(2-) <=> dATP + uridine | intracellular | 2.7.1.48 | A11Q_1748 | -
dGTP:uridine 5'-phosphotransferase | 2 H(+) + dGDP + UMP(2-) <=> uridine + dGTP(3-) | intracellular | 2.7.1.48 | A11Q_1748 | -
dTTP:uridine 5'-phosphotransferase | 2 H(+) + dTDP + UMP(2-) <=> uridine + dTTP(3-) | intracellular | 2.7.1.48 | A11Q_1748 | -
deoxythymidine triphosphate:DNA deoxynucleotidyltransferase (DNA-directed) | diphosphate(3-) + DNA <=> dTTP(3-) + DNA | intracellular | 2.7.7.7 | A11Q_1290 or A11Q_1707 or A11Q_2 or A11Q_202 or A11Q_2043 or A11Q_2520 or A11Q_716 or A11Q_827 | -
ATP:dTDP phosphotransferase | H(+) + dTDP + ATP <=> dTTP(3-) + ADP | intracellular | 2.7.4.6 | A11Q_2513 | -
Uridine triphosphate pyrophosphohydrolase | H(+) + diphosphate(3-) + UMP(2-) <=> UTP (3-) + H2O | intracellular | 3.1.3.31, 3.1.4.1, 3.6.1.19, 3.6.1.23, 3.6.1.8, 3.6.1.9 | A11Q_1800 | -
ATP:UDP phosphotransferase | H(+) + UDP + ATP <=> UTP (3-) + ADP | intracellular | 2.7.4.6 | A11Q_2513 | -
UTP:L-glutamine amido-ligase (ADP-forming) | 2 H(+) + CTP(3-) + ADP + L-glutamate + phosphate <=> UTP (3-) + H2O + ATP + L-glutamine zwitterion | intracellular | 6.3.4.2 | A11Q_722 | -
hydrogen-carbonate:L-glutamine amido-ligase (ADP-forming, carbamate-phosphorylating) | H2O + 2 ATP + L-glutamine zwitterion + bicarbonate <=> 2 H(+) + carbamoyl phosphate(2-) + 2 ADP + L-glutamate + phosphate | intracellular | 6.3.5.5 | A11Q_746 or A11Q_748 | -
carbamoyl-phosphate:L-aspartate carbamoyltransferase | H(+) + N-carbamoyl-L-aspartate(2-) + phosphate <=> carbamoyl phosphate(2-) + L-aspartate(1-) | intracellular | 2.1.3.2 | A11Q_745 | -
ATP:dUDP phosphotransferase | H(+) + ATP + dUDP <=> dUTP(3-) + ADP | intracellular | 2.7.4.6 | A11Q_2513 | -
Cytidine:orthophosphate alpha-D-ribosyltransferase | cytidine + phosphate <=> alpha-D-ribose 1-phosphate(2-) + cytosine | intracellular | 2.4.2.2 | A11Q_2557 | -
Cytidine ribohydrolase | H2O + cytidine <=> beta-D-ribose + cytosine | intracellular | 3.2.2.1, 3.2.2.3, 3.2.2.8 | A11Q_2557 | -
(S)-dihydroorotate:fumarate oxidoreductase | orotate + succinate(2-) <=> (S)-dihydroorotate + fumarate(2-) | intracellular | 1.3.98.1 | A11Q_674 | -
(S)-dihydroorotate amidohydrolase | H2O + (S)-dihydroorotate <=> H(+) + N-carbamoyl-L-aspartate(2-) | intracellular | 3.5.2.3 | A11Q_1787 | -
(S)-dihydroorotate:quinone oxidoreductase | orotate + a quinol <=> a quinone + (S)-dihydroorotate | intracellular | 1.3.5.2 | A11Q_674 | -
(S)-dihydroorotate:NAD+ oxidoreductase | H(+) + NADH(2-) + orotate <=> (S)-dihydroorotate + NAD(+) | intracellular | 1.3.1.14, 1.3.3.2, 1.3.99.11 | A11Q_674 | -
ATP:CDP phosphotransferase | H(+) + CDP + ATP <=> CTP(3-) + ADP | intracellular | 2.7.4.3, 2.7.4.6 | A11Q_2513 | -
ATP:CMP phosphotransferase | CDP + ADP <=> ATP + CMP | intracellular | 2.7.4.14, 2.7.4.25, 2.7.4.3 | A11Q_836 | -
3-hydroxypropionate:NADP+ oxidoreductase | H(+) + 3-oxopropanoate + NADPH <=> NADP(+) + 3-hydroxypropanoate | intracellular | 1.1.1.-, 1.1.1.298 | A11Q_296 | -
NADPH:oxidized-thioredoxin oxidoreductase | H(+) + thioredoxin disulfide + NADPH <=> thioredoxin + NADP(+) | intracellular | 1.6.4.5, 1.8.1.9 | A11Q_2227 | -
2'-Deoxyuridine 5'-diphosphate:oxidized-thioredoxin 2'-oxidoreductase | thioredoxin + UDP <=> thioredoxin disulfide + H2O + dUDP | intracellular | 1.17.4.1 | A11Q_1333 or A11Q_1334 or A11Q_1696 | -
2'-Deoxycytidine diphosphate:oxidized-thioredoxin 2'-oxidoreductase | thioredoxin + CDP <=> thioredoxin disulfide + H2O + dCDP | intracellular | 1.17.4.1 | A11Q_1333 or A11Q_1334 or A11Q_1696 | -
ATP:dCMP phosphotransferase | dCDP + ADP <=> dCMP(2-) + ATP | intracellular | 2.7.4.14, 2.7.4.25, 2.7.4.- | A11Q_836 | -
dCDP nucleotidohydrolase | H2O + dCDP <=> H(+) + dCMP(2-) + phosphate | intracellular | 3.6.1.12, 3.6.1.15, 3.6.1.19, 3.6.1.6, 3.6.1.9 | A11Q_836 | -

Subsystem: Pyrimidine metabolism